# Carbon metabolism - Exiguobacterium marinum
KEGG pathway emm01200
Organism: Exiguobacterium marinum (Prokaryotes > Bacteria > Bacilli > Exiguobacterium)
The steps and any description are KEGG's general ones. This genome's genes are matched to them by orthology.
Class: Pathway map

Carbon metabolism is the most basic aspect of life. This map presents an overall view of central carbon metabolism, where the number of carbons is shown for each compound denoted by a circle, excluding a cofactor (CoA, CoM, THF, or THMPT) that is replaced by an asterisk. The map contains carbon utilization pathways of glycolysis (map00010), pentose phosphate pathway (map00030), and citrate cycle (map00020), and six known carbon fixation pathways (map00710 and map00720) as well as some pathways of methane metabolism (map00680). The six carbon fixation pathways are: (1) reductive pentose phosphate cycle (Calvin cycle) in plants and cyanobacteria that perform oxygenic photosynthesis, (2) reductive citrate cycle in photosynthetic green sulfur bacteria and some chemolithoautotrophs, (3) 3-hydroxypropionate bi-cycle in photosynthetic green nonsulfur bacteria, two variants of 4-hydroxybutyrate pathways in Crenarchaeota called (4) hydroxypropionate-hydroxybutyrate cycle and (5) dicarboxylate-hydroxybutyrate cycle, and (6) reductive acetyl-CoA pathway in methanogenic bacteria.

Citrate cycle (TCA cycle, Krebs cycle) (module M00009, complete in this genome):
Step 1: Acetyl-CoA + Oxaloacetate <=> Citrate. Citrate + CoA <=> Acetyl-CoA + H2O + Oxaloacetate (R00351, EC 2.3.3.1, 2.3.3.5). Catalysed by citrate synthase: citZ (PTI97_09040).
Step 2: Citrate => Isocitrate. Citrate <=> cis-Aconitate + H2O (R01325, EC 4.2.1.3). Catalysed by aconitate hydratase: acnA (PTI97_07685). Then: Isocitrate <=> cis-Aconitate + H2O (R01900, EC 4.2.1.3). Catalysed by aconitate hydratase: acnA. Alternatively: Citrate <=> Isocitrate (R01324, EC 4.2.1.3). Catalysed by aconitate hydratase: acnA.
Step 3: Isocitrate => 2-Oxoglutarate. Isocitrate + NADP+ <=> Oxalosuccinate + NADPH + H+ (R01899, EC 1.1.1.42). Catalysed by isocitrate dehydrogenase: icd (PTI97_09035). Then: Oxalosuccinate <=> 2-Oxoglutarate + CO2 (R00268, EC 1.1.1.42). Catalysed by isocitrate dehydrogenase: icd. Alternatively: Isocitrate + NADP+ <=> 2-Oxoglutarate + CO2 + NADPH + H+ (R00267, EC 1.1.1.42). Catalysed by isocitrate dehydrogenase: icd.
Step 4: 2-Oxoglutarate + Enzyme N6-(lipoyl)lysine => [Dihydrolipoyllysine-residue succinyltransferase] S-succinyldihydrolipoyllysine. 2-Oxoglutarate + Thiamin diphosphate <=> 3-Carboxy-1-hydroxypropyl-ThPP + CO2 (R00621, EC 1.2.4.2). Catalysed by 2-oxoglutarate dehydrogenase E1 component: PTI97_03785. Then: 3-Carboxy-1-hydroxypropyl-ThPP + Enzyme N6-(lipoyl)lysine <=> [Dihydrolipoyllysine-residue succinyltransferase] S-succinyldihydrolipoyllysine + Thiamin diphosphate (R03316, EC 1.2.4.2). Catalysed by 2-oxoglutarate dehydrogenase E1 component: PTI97_03785. Alternatively: 2-Oxoglutarate + Enzyme N6-(lipoyl)lysine <=> [Dihydrolipoyllysine-residue succinyltransferase] S-succinyldihydrolipoyllysine + CO2 (R01700, EC 1.2.4.2). Catalysed by 2-oxoglutarate dehydrogenase E1 component: PTI97_03785.
Step 5: [Dihydrolipoyllysine-residue succinyltransferase] S-succinyldihydrolipoyllysine => Succinyl-CoA + Enzyme N6-(dihydrolipoyl)lysine. Succinyl-CoA + Enzyme N6-(dihydrolipoyl)lysine <=> CoA + [Dihydrolipoyllysine-residue succinyltransferase] S-succinyldihydrolipoyllysine (R02570, EC 2.3.1.61). Catalysed by 2-oxoglutarate dehydrogenase E2 component (dihydrolipoamide succinyltransferase): odhB (PTI97_03790).
Step 6: Enzyme N6-(dihydrolipoyl)lysine => Enzyme N6-(lipoyl)lysine. Enzyme N6-(dihydrolipoyl)lysine + NAD+ <=> Enzyme N6-(lipoyl)lysine + NADH + H+ (R07618, EC 1.8.1.4). Catalysed by dihydrolipoyl dehydrogenase: lpdA (PTI97_05015), lpdA (PTI97_08250).
Step 7: Succinyl-CoA <=> Succinate. ATP + Succinate + CoA <=> ADP + Orthophosphate + Succinyl-CoA (R00405, EC 6.2.1.5). Catalysed by succinyl-CoA synthetase alpha subunit: sucD (PTI97_05595); succinyl-CoA synthetase beta subunit: sucC (PTI97_05590).
Step 8: Succinate <=> Fumarate. Quinone + Succinate <=> Hydroquinone + Fumarate (R02164, EC 1.3.5.1). Catalysed by succinate dehydrogenase flavoprotein subunit: sdhA (PTI97_04205); succinate dehydrogenase iron-sulfur subunit: sdhB (PTI97_04210); succinate dehydrogenase cytochrome b subunit: PTI97_04200.
Step 9: Fumarate <=> (S)-Malate. (S)-Malate <=> Fumarate + H2O (R01082, EC 4.2.1.2). Catalysed by fumarate hydratase, class II: fumC (PTI97_06565).
Step 10: (S)-Malate => Oxaloacetate. (S)-Malate + NAD+ <=> Oxaloacetate + NADH + H+ (R00342, EC 1.1.1.37). Catalysed by malate dehydrogenase: mdh (PTI97_09030). Alternatively: (S)-Malate + Quinone <=> Oxaloacetate + Hydroquinone (R00361, EC 1.1.5.4). Catalysed by malate dehydrogenase (quinone): PTI97_00180.

Glycolysis, core module involving three-carbon compounds (module M00002, complete in this genome):
Step 1: Glycerone phosphate <=> D-Glyceraldehyde 3-phosphate. D-Glyceraldehyde 3-phosphate <=> Glycerone phosphate (R01015, EC 5.3.1.1). Catalysed by triosephosphate isomerase (TIM): tpiA (PTI97_09920).
Step 2: D-Glyceraldehyde 3-phosphate <=> 3-Phospho-D-glyceroyl phosphate. D-Glyceraldehyde 3-phosphate + Orthophosphate + NAD+ <=> 3-Phospho-D-glyceroyl phosphate + NADH + H+ (R01061, EC 1.2.1.12, 1.2.1.59). Catalysed by glyceraldehyde 3-phosphate dehydrogenase (phosphorylating): gap (PTI97_09930); glyceraldehyde-3-phosphate dehydrogenase (NAD(P)+) (phosphorylating): PTI97_08995. Alternatively: D-Glyceraldehyde 3-phosphate + Orthophosphate + NADP+ <=> 3-Phospho-D-glyceroyl phosphate + NADPH + H+ (R01063, EC 1.2.1.59). Catalysed by glyceraldehyde-3-phosphate dehydrogenase (NAD(P)+) (phosphorylating): PTI97_08995.
Step 3: 3-Phospho-D-glyceroyl phosphate <=> 3-Phospho-D-glycerate. ATP + 3-Phospho-D-glycerate <=> ADP + 3-Phospho-D-glyceroyl phosphate (R01512, EC 2.7.2.3). Catalysed by phosphoglycerate kinase: PTI97_09925.
Step 4: 3-Phospho-D-glycerate <=> 2-Phospho-D-glycerate. 2-Phospho-D-glycerate <=> 3-Phospho-D-glycerate (R01518, EC 5.4.2.11, 5.4.2.12). Catalysed by 2,3-bisphosphoglycerate-dependent phosphoglycerate mutase: PTI97_00165; 2,3-bisphosphoglycerate-independent phosphoglycerate mutase: gpmI (PTI97_09915).
Step 5: 2-Phospho-D-glycerate <=> Phosphoenolpyruvate. 2-Phospho-D-glycerate <=> Phosphoenolpyruvate + H2O (R00658, EC 4.2.1.11). Catalysed by enolase 1/2/3: eno (PTI97_09910).
Step 6: Phosphoenolpyruvate => Pyruvate. ATP + Pyruvate <=> ADP + Phosphoenolpyruvate (R00200, EC 2.7.1.40). Catalysed by pyruvate kinase: pyk (PTI97_09050).

Pentose phosphate pathway, non-oxidative phase, fructose-6P => ribose-5P (module M00007, complete in this genome):
Step 1: D-Fructose 6-phosphate + D-Glyceraldehyde 3-phosphate <=> D-Erythrose 4-phosphate + D-Xylulose 5-phosphate (R01067, EC 2.2.1.1). Catalysed by transketolase: tkt (PTI97_07730).
Step 2: D-Erythrose 4-phosphate + D-Fructose 6-phosphate <=> Sedoheptulose 7-phosphate + D-Glyceraldehyde 3-phosphate. Sedoheptulose 7-phosphate + D-Glyceraldehyde 3-phosphate <=> D-Erythrose 4-phosphate + D-Fructose 6-phosphate (R08575, EC 2.2.1.2). Catalysed by transaldolase: fsa (PTI97_12190).
Step 3: Sedoheptulose 7-phosphate + D-Glyceraldehyde 3-phosphate <=> D-Ribose 5-phosphate + D-Xylulose 5-phosphate (R01641, EC 2.2.1.1). Catalysed by transketolase: tkt.
Step 4: D-Xylulose 5-phosphate <=> D-Ribulose 5-phosphate. D-Ribulose 5-phosphate <=> D-Xylulose 5-phosphate (R01529, EC 5.1.3.1). Catalysed by ribulose-phosphate 3-epimerase: rpe (PTI97_05445).
Step 5: D-Ribulose 5-phosphate <=> D-Ribose 5-phosphate. D-Ribose 5-phosphate <=> D-Ribulose 5-phosphate (R01056, EC 5.3.1.6). Catalysed by ribose 5-phosphate isomerase A: rpiA (PTI97_01620); ribose 5-phosphate isomerase B: rpiB (PTI97_12115).

Glyoxylate cycle (module M00012, complete in this genome):
Step 1: Acetyl-CoA + Oxaloacetate <=> Citrate. Reaction R00351 (citZ), as in step 1 of module M00009.
Step 2: Citrate => cis-Aconitate. Reaction R01325 (acnA), as in step 2 of module M00009.
Step 3: cis-Aconitate => Isocitrate. Reaction R01900 (acnA), as in step 2 of module M00009.
Step 4: Isocitrate => Glyoxylate. Isocitrate <=> Succinate + Glyoxylate (R00479, EC 4.1.3.1). Catalysed by isocitrate/methylisocitrate lyase: aceA (PTI97_00580).
Step 5: Acetyl-CoA + Glyoxylate <=> (S)-Malate. (S)-Malate + CoA <=> Acetyl-CoA + H2O + Glyoxylate (R00472, EC 2.3.3.9). Catalysed by malate synthase: PTI97_00570.
Step 6: (S)-Malate <=> Oxaloacetate. Reaction R00342 (mdh), as in step 10 of module M00009.

Glycine cleavage system (module M00621, complete in this genome):
Step 1: Glycine + Lipoylprotein <=> [Protein]-S8-aminomethyldihydrolipoyllysine + CO2 (R03425, EC 1.4.4.2). Catalysed by glycine cleavage system P protein (glycine dehydrogenase) subunit 1: gcvPA (PTI97_08385); glycine cleavage system P protein (glycine dehydrogenase) subunit 2: gcvPB (PTI97_08380).
Step 2: [Protein]-S8-aminomethyldihydrolipoyllysine + Tetrahydrofolate <=> Dihydrolipoylprotein + 5,10-Methylenetetrahydrofolate + Ammonia (R04125, EC 2.1.2.10). Catalysed by glycine cleavage system T protein (aminomethyltransferase): gcvT (PTI97_08390).
Step 3: Dihydrolipoylprotein => Lipoylprotein. Dihydrolipoylprotein + NAD+ <=> Lipoylprotein + NADH + H+ (R03815, EC 1.8.1.4). Catalysed by dihydrolipoyl dehydrogenase: lpdA.
Step 4: From the substrate of step 2: Glycine + Tetrahydrofolate => Ammonia + 5,10-Methylenetetrahydrofolate. Glycine + Tetrahydrofolate + NAD+ <=> 5,10-Methylenetetrahydrofolate + Ammonia + CO2 + NADH + H+ (R01221, EC 1.4.1.27). Catalysed by glycine cleavage system P protein (glycine dehydrogenase) subunit 1: gcvPA; glycine cleavage system P protein (glycine dehydrogenase) subunit 2: gcvPB; dihydrolipoyl dehydrogenase: lpdA; glycine cleavage system T protein (aminomethyltransferase): gcvT; glycine cleavage system H protein: gcvH (PTI97_09730).

Cysteine biosynthesis, serine => cysteine (module M00021, complete in this genome):
Step 1: L-Serine => O-Acetyl-L-serine. L-Serine + Acetyl-CoA <=> O-Acetyl-L-serine + CoA (R00586, EC 2.3.1.30). Catalysed by serine O-acetyltransferase: cysE (PTI97_13720).
Step 2: O-Acetyl-L-serine + Hydrogen sulfide => L-Cysteine. O-Acetyl-L-serine + Hydrogen sulfide <=> L-Cysteine + Acetate (R00897, EC 2.5.1.47). Catalysed by cysteine synthase: cysK (PTI97_13830).

Phosphate acetyltransferase-acetate kinase pathway, acetyl-CoA => acetate (module M00579, complete in this genome):
Step 1: Acetyl-CoA <=> Acetyl phosphate. Acetyl-CoA + Orthophosphate <=> CoA + Acetyl phosphate (R00230, EC 2.3.1.8). Catalysed by phosphate acetyltransferase: pta (PTI97_12625).
Step 2: Acetyl phosphate <=> Acetate. ATP + Acetate <=> ADP + Acetyl phosphate (R00315, EC 2.7.2.1). Catalysed by acetate kinase: PTI97_09130.

Glycolysis (Embden-Meyerhof pathway), glucose => pyruvate (module M00001, partly present):
Step 1: alpha-D-Glucose => alpha-D-Glucose 6-phosphate. ATP + alpha-D-Glucose <=> ADP + alpha-D-Glucose 6-phosphate (R01786, EC 2.7.1.2). Catalysed by glucokinase: PTI97_08460.
Step 2: alpha-D-Glucose 6-phosphate <=> D-Fructose 6-phosphate (R13199, EC 5.3.1.9). Catalysed by glucose-6-phosphate isomerase: PTI97_09430.
Step 3: D-Fructose 6-phosphate => D-Fructose 1,6-bisphosphate. ATP + D-Fructose 6-phosphate <=> ADP + D-Fructose 1,6-bisphosphate (R00756, EC 2.7.1.11). Catalysed by 6-phosphofructokinase 1: pfkA (PTI97_09055).
Step 4: D-Fructose 1,6-bisphosphate <=> Glycerone phosphate + D-Glyceraldehyde 3-phosphate. Reaction R01068. No gene is listed for this step.
Step 5: Glycerone phosphate <=> D-Glyceraldehyde 3-phosphate. Reaction R01015 (tpiA), as in step 1 of module M00002.
Step 6: D-Glyceraldehyde 3-phosphate <=> 3-Phospho-D-glyceroyl phosphate. Reaction R01061 (gap, PTI97_08995), as in step 2 of module M00002. Alternatively: Reaction R01063 (PTI97_08995), as in step 2 of module M00002.
Step 7: 3-Phospho-D-glyceroyl phosphate <=> 3-Phospho-D-glycerate. Reaction R01512 (PTI97_09925), as in step 3 of module M00002.
Step 8: 3-Phospho-D-glycerate <=> 2-Phospho-D-glycerate. Reaction R01518 (PTI97_00165, gpmI), as in step 4 of module M00002.
Step 9: 2-Phospho-D-glycerate <=> Phosphoenolpyruvate. Reaction R00658 (eno), as in step 5 of module M00002.
Step 10: Phosphoenolpyruvate => Pyruvate. Reaction R00200 (pyk), as in step 6 of module M00002.

Pentose phosphate pathway (Pentose phosphate cycle) (module M00004, partly present):
Step 1: beta-D-Glucose 6-phosphate => D-Glucono-1,5-lactone 6-phosphate. Reaction R02736 or R10907. No gene is listed for this step.
Step 2: D-Glucono-1,5-lactone 6-phosphate => 6-Phospho-D-gluconate. Reaction R02035. No gene is listed for this step.
Step 3: 6-Phospho-D-gluconate => D-Ribulose 5-phosphate. 6-Phospho-D-gluconate + NADP+ <=> D-Ribulose 5-phosphate + CO2 + NADPH + H+ (R01528, EC 1.1.1.44). Catalysed by 6-phosphogluconate dehydrogenase: gnd (PTI97_11575), gnd (PTI97_11605). Alternatively: 6-Phospho-D-gluconate + NAD+ <=> D-Ribulose 5-phosphate + CO2 + NADH + H+ (R10221, EC 1.1.1.343). Catalysed by 6-phosphogluconate dehydrogenase: gnd.
Step 4: D-Ribulose 5-phosphate <=> D-Xylulose 5-phosphate. Reaction R01529 (rpe), as in step 4 of module M00007.
Step 5: From the product of step 3: D-Ribulose 5-phosphate <=> D-Ribose 5-phosphate. Reaction R01056 (rpiA, rpiB), as in step 5 of module M00007.
Step 6: D-Ribose 5-phosphate + D-Xylulose 5-phosphate <=> Sedoheptulose 7-phosphate + D-Glyceraldehyde 3-phosphate. Reaction R01641 (tkt), as in step 3 of module M00007.
Step 7: Sedoheptulose 7-phosphate + D-Glyceraldehyde 3-phosphate <=> D-Erythrose 4-phosphate + D-Fructose 6-phosphate. Reaction R08575 (fsa), as in step 2 of module M00007.
Step 8: D-Erythrose 4-phosphate + D-Xylulose 5-phosphate <=> D-Fructose 6-phosphate + D-Glyceraldehyde 3-phosphate. Reaction R01067 (tkt), as in step 1 of module M00007.
Step 9: D-Fructose 6-phosphate <=> alpha-D-Glucose 6-phosphate. Reaction R13199 (PTI97_09430), as in step 2 of module M00001.
Step 10: alpha-D-Glucose 6-phosphate <=> beta-D-Glucose 6-phosphate (R02739, EC 5.3.1.9). Catalysed by glucose-6-phosphate isomerase: PTI97_09430.

Serine biosynthesis, glycerate-3P => serine (module M00020, partly present):
Step 1: 3-Phospho-D-glycerate => 3-Phosphonooxypyruvate. 3-Phospho-D-glycerate + NAD+ <=> 3-Phosphonooxypyruvate + NADH + H+ (R01513, EC 1.1.1.95). Catalysed by D-3-phosphoglycerate dehydrogenase / 2-oxoglutarate reductase: PTI97_08830.
Step 2: 3-Phosphonooxypyruvate => O-Phospho-L-serine. O-Phospho-L-serine + 2-Oxoglutarate <=> 3-Phosphonooxypyruvate + L-Glutamate (R04173, EC 2.6.1.52). Catalysed by phosphoserine aminotransferase: serC (PTI97_08835).
Step 3: O-Phospho-L-serine => L-Serine. Reaction R00582. No gene is listed for this step.

Further reactions:
- Acetyl-CoA => Malonyl-CoA. ATP + Acetyl-CoA + HCO3- <=> ADP + Orthophosphate + Malonyl-CoA (R00742, EC 6.4.1.2). Catalysed by acetyl-CoA carboxylase, biotin carboxylase subunit: accC (PTI97_08330); acetyl-CoA carboxylase carboxyl transferase subunit alpha: PTI97_09060; acetyl-CoA carboxylase carboxyl transferase subunit beta: accD (PTI97_09065); acetyl-CoA carboxylase biotin carboxyl carrier protein: accB (PTI97_08335).
- (S)-Methylmalonyl-CoA => (R)-Methylmalonyl-CoA. (R)-Methylmalonyl-CoA <=> (S)-Methylmalonyl-CoA (R02765, EC 5.1.99.1). Catalysed by methylmalonyl-CoA/ethylmalonyl-CoA epimerase: mce (PTI97_02545).
- (S)-3-Hydroxybutanoyl-CoA <=> Acetoacetyl-CoA. (S)-3-Hydroxybutanoyl-CoA + NAD+ <=> Acetoacetyl-CoA + NADH + H+ (R01975, EC 1.1.1.35). Catalysed by 3-hydroxyacyl-CoA dehydrogenase: PTI97_09755.
- (2S)-Ethylmalonyl-CoA <=> (2R)-Ethylmalonyl-CoA (R09979, EC 5.1.99.1). Catalysed by methylmalonyl-CoA/ethylmalonyl-CoA epimerase: mce.
- D-Fructose 1,6-bisphosphate => D-Fructose 6-phosphate. D-Fructose 1,6-bisphosphate + H2O <=> D-Fructose 6-phosphate + Orthophosphate (R00762, EC 3.1.3.11). Catalysed by fructose-1,6-bisphosphatase II: glpX (PTI97_09625), glpX (PTI97_12180).
- Pyruvate => Oxaloacetate. ATP + Pyruvate + HCO3- <=> ADP + Orthophosphate + Oxaloacetate (R00344, EC 6.4.1.1). Catalysed by pyruvate carboxylase: PTI97_05100.
- Hydrogen peroxide => Oxygen. 2 Hydrogen peroxide <=> Oxygen + 2 H2O (R00009, EC 1.11.1.6). Catalysed by catalase: PTI97_00310, PTI97_03730.
- Glycine => L-Serine. 5,10-Methylenetetrahydrofolate + Glycine + H2O <=> Tetrahydrofolate + L-Serine (R00945, EC 2.1.2.1). Catalysed by glycine hydroxymethyltransferase: PTI97_12100.
- Acetate => Acetyl-CoA. ATP + Acetate + CoA <=> AMP + Diphosphate + Acetyl-CoA (R00235, EC 6.2.1.1). Catalysed by acetyl-CoA synthetase: acsA (PTI97_09185).
- Formate + Tetrahydrofolate => 10-Formyltetrahydrofolate. Tetrahydrofolate + Formate + ATP <=> ADP + Orthophosphate + 10-Formyltetrahydrofolate (R00943, EC 6.3.4.3). Catalysed by formate--tetrahydrofolate ligase: PTI97_02640.
- 10-Formyltetrahydrofolate => 5,10-Methenyltetrahydrofolate. 5,10-Methenyltetrahydrofolate + H2O <=> 10-Formyltetrahydrofolate + H+ (R01655, EC 3.5.4.9). Catalysed by methylenetetrahydrofolate dehydrogenase (NADP+) / methenyltetrahydrofolate cyclohydrolase: folD (PTI97_08320).
- 5,10-Methenyltetrahydrofolate => 5,10-Methylenetetrahydrofolate. 5,10-Methylenetetrahydrofolate + NADP+ <=> 5,10-Methenyltetrahydrofolate + NADPH (R01220, EC 1.5.1.5). Catalysed by methylenetetrahydrofolate dehydrogenase (NADP+) / methenyltetrahydrofolate cyclohydrolase: folD.
- Oxaloacetate => Phosphoenolpyruvate. ATP + Oxaloacetate <=> ADP + Phosphoenolpyruvate + CO2 (R00341, EC 4.1.1.49). Catalysed by phosphoenolpyruvate carboxykinase (ATP): pckA (PTI97_09415).
- D-Ribose 5-phosphate <=> 5-Phospho-alpha-D-ribose 1-diphosphate. ATP + D-Ribose 5-phosphate <=> AMP + 5-Phospho-alpha-D-ribose 1-diphosphate (R01049, EC 2.7.6.1). Catalysed by ribose-phosphate pyrophosphokinase: PTI97_13910.
- (Z)-But-2-ene-1,2,3-tricarboxylate <=> (2S,3R)-3-Hydroxybutane-1,2,3-tricarboxylate. (2S,3R)-3-Hydroxybutane-1,2,3-tricarboxylate <=> (Z)-But-2-ene-1,2,3-tricarboxylate + H2O (R04425, EC 4.2.1.99). Catalysed by aconitate hydratase A / 2-methylisocitrate dehydratase: acnA.
- Pyruvate => Acetyl-CoA. Pyruvate + CoA + NAD+ <=> Acetyl-CoA + CO2 + NADH + H+ (R00209, EC 1.2.1.104). Catalysed by pyruvate dehydrogenase E1 component subunit alpha: pdhA (PTI97_05000); pyruvate dehydrogenase E1 component subunit beta: PTI97_05005; dihydrolipoyl dehydrogenase: lpdA; pyruvate dehydrogenase E2 component (dihydrolipoyllysine-residue acetyltransferase): PTI97_05010.
- D-Glyceraldehyde 3-phosphate => 3-Phospho-D-glycerate. D-Glyceraldehyde 3-phosphate + NADP+ + H2O <=> 3-Phospho-D-glycerate + NADPH + H+ (R01058, EC 1.2.1.9). Catalysed by glyceraldehyde-3-phosphate dehydrogenase (NADP+): PTI97_08045.
- 2-Oxoglutarate => Succinyl-CoA. 2-Oxoglutarate + CoA + NAD+ <=> Succinyl-CoA + CO2 + NADH + H+ (R08549, EC 1.2.1.105). Catalysed by 2-oxoglutarate dehydrogenase E1 component: PTI97_03785; dihydrolipoyl dehydrogenase: lpdA; 2-oxoglutarate dehydrogenase E2 component (dihydrolipoamide succinyltransferase): odhB.
- alpha-D-Glucose 6-phosphate <=> beta-D-Fructose 6-phosphate (R02740, EC 5.3.1.9). Catalysed by glucose-6-phosphate isomerase: PTI97_09430.
- L-Serine => Ammonia + Pyruvate. L-Serine <=> Pyruvate + Ammonia (R00220, EC 4.3.1.17). Catalysed by L-serine dehydratase: sdaAB (PTI97_05475), sdaAA (PTI97_05480).
- Ammonia => Carbamoyl phosphate. ATP + Ammonia + HCO3- <=> ADP + Carbamoyl phosphate + H2O (R00150, EC 2.7.2.2). Catalysed by carbamate kinase: PTI97_10200, arcC (PTI97_11870), arcC (PTI97_12780).
- D-Gluconic acid => 6-Phospho-D-gluconate. ATP + D-Gluconic acid <=> ADP + 6-Phospho-D-gluconate (R01737, EC 2.7.1.12). Catalysed by gluconokinase: gntK (PTI97_11615).
- Links beta-D-Glucose and D-Glucono-1,5-lactone. beta-D-Glucose + NAD+ <=> D-Glucono-1,5-lactone + NADH + H+ (R01520, EC 1.1.1.47). Catalysed by glucose 1-dehydrogenase: PTI97_00755.
- Links beta-D-Glucose and D-Glucono-1,5-lactone. beta-D-Glucose + NADP+ <=> D-Glucono-1,5-lactone + NADPH + H+ (R01521, EC 1.1.1.47). Catalysed by glucose 1-dehydrogenase: PTI97_00755.

Modules complete in this genome:
- Cysteine biosynthesis, serine => cysteine (M00021)
- Citrate cycle, first carbon oxidation, oxaloacetate => 2-oxoglutarate (M00010)
- Citrate cycle, second carbon oxidation, 2-oxoglutarate => oxaloacetate (M00011)
- Glyoxylate cycle (M00012)
- Glycolysis, core module involving three-carbon compounds (M00002)
- PRPP biosynthesis, ribose-5P => PRPP (M00005)
- Pentose phosphate pathway, non-oxidative phase, fructose-6P => ribose-5P (M00007)
- Citrate cycle (TCA cycle, Krebs cycle) (M00009)
- Glycine cleavage system (M00621)
- Phosphate acetyltransferase-acetate kinase pathway, acetyl-CoA => acetate (M00579)
- Pyruvate oxidation, pyruvate => acetyl-CoA (M00307)
